1124_or_mb1_mdr_rdr_dp_mb2_lib_bz_fix (JorgeAEP/JorgeEspejel_MasterThesis): Iron uptake and metabolism
Organism: an organism or community that the file does not name
4 reactions and 5 genes.
The model file names no subsystems; reactions are grouped by the subsystem or pathway that their identifiers have in BiGG, VMH, KEGG or MetaCyc, so a group may be only a fragment of its pathway.

reaction | equation | compartment | EC | gene rule | PMID
FE3PYOVD2tonex: Ferrypioverdine  Pputida specific  Ton dependent transport | Ferrypyoverdine P putida KT2440 specific [extracellular space] + H+ [periplasm] => Ferrypyoverdine P putida KT2440 specific [periplasm] + H+ [cytosol] | several | - | NDLJNA_02731 or (NDLJNA_00923 and NDLJNA_02731) | -
FE3PYOVDDR2: Ferrypyoverdine  dissociation reduction  Pputida specific | 2 Ferrypyoverdine P putida KT2440 specific + Reduced pyrroloquinoline-quinone <=> 2 Fe2+ + 2 H+ + Pyrroloquinoline-quinone + 2 Pyoverdine P putida specific | periplasm | - | - | -
PYOVD2tex: Pyoverdine export system | ATP [cytosol] + H2O [cytosol] + Pyoverdine P putida specific [periplasm] => ADP [cytosol] + H+ [cytosol] + Phosphate [cytosol] + Pyoverdine P putida specific [extracellular space] | several | - | NDLJNA_01601 and NDLJNA_03339 and NDLJNA_04126 | -
FE3PYOVDL2: Ferripyoverdine complex formation  P putida KT2440 specific | Iron (Fe3+) + Pyoverdine P putida specific <=> Ferrypyoverdine P putida KT2440 specific | extracellular space | - | none (spontaneous) | -